glucosinolate biosynthesis from tryptophan in Bifidobacterium animalis
Subsystem of YL2 (AGStecher/OMM12-Resource), a genome-scale metabolic model of Bifidobacterium animalis. It holds 7 reactions and 3 genes.

1. L-Cysteine hydrogen-sulfide-lyase (deaminating; pyruvate-forming) (rxn00566_c0), EC 4.4.1.13, 4.4.1.6, 4.4.1.8
   H2O + L-Cysteine => Pyruvate + H+ + NH3 + H2S  (cytosol)
   Genes: QQQ89989_1 or QQQ90389_1 or QQQ90444_1
   KEGG R00782; MetaNetX MNXR96994

2. L-Cystine L-Cysteine-lyase (deaminating) (rxn01735_c0), EC 4.4.1.13, 4.4.1.6, 4.4.1.8
   H2O + L-Cystine <=> Pyruvate + NH3 + Thiocysteine  (cytosol)
   Genes: QQQ89989_1 or QQQ90389_1 or QQQ90444_1
   KEGG R02408; MetaNetX MNXR96943

3. Cystathionine L-homocysteine-lyase (deaminating) (rxn00950_c0), EC 4.4.1.13, 4.4.1.6, 4.4.1.8
   H2O + Cystathionine => Pyruvate + NH3 + Homocysteine  (cytosol)
   Genes: QQQ89989_1 or QQQ90389_1

4. Selenocystathionine L-homocysteine-lyase (deaminating) (rxn03379_c0), EC 4.4.1.13, 4.4.1.6, 4.4.1.8
   H2O + Selenocystathionine => Pyruvate + NH3 + Selenohomocysteine  (cytosol)
   Genes: QQQ89989_1 or QQQ90389_1
   KEGG R04941; MetaNetX MNXR104316

5. S-Alkyl-L-cysteine alkylthiol-lyase (deaminating) (rxn06282_c0), EC 4.4.1.13, 4.4.1.6, 4.4.1.8
   H+ + H2O + S-Alkyl-L-cysteine => Pyruvate + NH3 + Alkyl thiol  (cytosol)
   Genes: QQQ89989_1 or QQQ90389_1
   KEGG R02953; MetaNetX MNXR107849

6. RS-CH2-CH(NH3+)COO- thiol-lyase (deaminating) (rxn06404_c0), EC 4.4.1.13, 4.4.1.6, 4.4.1.8
   H+ + H2O + S-Aryl-L-cysteine => Pyruvate + NH3 + RSH  (cytosol)
   Genes: QQQ89989_1 or QQQ90389_1
   KEGG R03528; MetaNetX MNXR108231

7. L-cystathionine L-homocysteine-lyase (deaminating; pyruvate-forming) (rxn15166_c0), EC 4.4.1.13, 4.4.1.6, 4.4.1.8
   H2O + (2R)-2-azaniumyl-4-{[(2R)-2-azaniumyl-2-carboxylatoethyl]sulfanyl}butanoate => Pyruvate + NH3 + Homocysteine  (cytosol)
   Genes: QQQ89989_1 or QQQ90389_1

Genes: QQQ89989_1, QQQ90389_1, QQQ90444_1